One subsystem of 2016_02_25_model (marichards/methanococcus), a genome-scale metabolic model of an organism or community that the file does not name: 9 reactions and 8 genes.

1. N2-Acetyl-L-ornithine:2-oxoglutarate aminotransferase, EC 2.6.1.11
   2-Oxoglutarate + N-Acetylornithine <-> L-Glutamate + 2-Acetamido-5-oxopentanoate  (cytosol)
   Genes: mmp1101

2. Acetyl-CoA:L-glutamate N-acetyltransferase, EC 2.3.1.1
   Acetyl-CoA + L-Glutamate -> H+ + CoA + N-Acetyl-L-glutamate  (cytosol)
   Genes: mmp0897

3. N2-Acetyl-L-ornithine:L-glutamate N-acetyltransferase, EC 2.3.1.35
   L-Glutamate + N-Acetylornithine <-> N-Acetyl-L-glutamate + Ornithine  (cytosol)
   Genes: mmp0897

4. Carbamoyl-phosphate:L-ornithine carbamoyltransferase, EC 2.1.3.3
   Carbamoylphosphate + Ornithine -> 2 H+ + Phosphate + Citrulline  (cytosol)
   Genes: mmp0553

5. L-Citrulline:L-aspartate ligase (AMP-forming), EC 6.3.4.5
   ATP + L-Aspartate + Citrulline <-> L-Argininosuccinate + PPi + AMP  (cytosol)
   Genes: mmp0073

6. N-(L-Argininosuccinate) arginie-lyase, EC 4.3.2.1
   L-Argininosuccinate <-> Fumarate + L-Arginine  (cytosol)
   Genes: mmp0013

7. N2-Acetyl-L-ornithine amidohydrolase, EC 3.5.1.14, 3.5.1.16
   H2O + N-Acetylornithine <-> Acetate + Ornithine  (cytosol)
   Genes: mmp1398

8. ATP:N-acetyl-L-glutamate 5-phosphotransferase, EC 2.7.2.8
   H+ + ATP + N-Acetyl-L-glutamate <-> ADP + n-acetylglutamyl-phosphate  (cytosol)
   Genes: mmp0063

9. N-Acetyl-L-glutamate-5-semialdehyde:NADP+ 5-oxidoreductase, EC 1.2.1.38
   NADPH + n-acetylglutamyl-phosphate -> NADP + Phosphate + 2-Acetamido-5-oxopentanoate  (cytosol)
   Genes: mmp0116

Subsystem: Arginine Biosynthesis